One subsystem of EMBL GEMs Bacillus infantis NRRL B 14911, a genome-scale metabolic model of Bacillus infantis NRRL B 14911: 122 reactions and 61 genes.
The model file names no subsystems; reactions are grouped by the subsystem or pathway that their identifiers have in BiGG, VMH, KEGG or MetaCyc, so a group may be only a fragment of its pathway.

- 2-tetradec-7-enoyl-sn-glycerol 3-phosphate [periplasm] => 2-tetradec-7-enoyl-sn-glycerol 3-phosphate [cytosol]. 2-Acyl-sn-glycero-3-phosphatidate (n-C14:1) transporter via facilitated diffusion (periplasm), no gene assigned.
- 2-hexadec-9-enoyl-sn-glycerol 3-phosphate [periplasm] => 2-hexadec-9-enoyl-sn-glycerol 3-phosphate [cytosol]. 2-Acyl-sn-glycero-3-phosphatidate (n-C16:1) transporter via facilitated diffusion (periplasm), no gene assigned.
- 2-octadecanoyl-sn-glycerol 3-phosphate [periplasm] => 2-octadecanoyl-sn-glycerol 3-phosphate [cytosol]. 2-Acyl-sn-glycero-3-phosphatidate (n-C18:0) transporter via facilitated diffusion (periplasm), no gene assigned.
- 2-Acyl-sn-glycero-3-phosphoethanolamine (n-C14:1) [periplasm] => 2-Acyl-sn-glycero-3-phosphoethanolamine (n-C14:1) [cytosol]. 2-Acyl-sn-glycero-3-phosphoethanolamine (n-C14:1) transporter via facilitated diffusion (periplasm), no gene assigned.
- 2-Acyl-sn-glycero-3-phosphoethanolamine (n-C16:0) [periplasm] => 2-Acyl-sn-glycero-3-phosphoethanolamine (n-C16:0) [cytosol]. 2-Acyl-sn-glycero-3-phosphoethanolamine (n-C16:0) transporter via facilitated diffusion (periplasm), no gene assigned.
- 2-Acyl-sn-glycero-3-phosphoethanolamine (n-C16:1) [periplasm] => 2-Acyl-sn-glycero-3-phosphoethanolamine (n-C16:1) [cytosol]. 2-Acyl-sn-glycero-3-phosphoethanolamine (n-C16:1) transporter via facilitated diffusion (periplasm), no gene assigned.
- 2-Acyl-sn-glycero-3-phosphoethanolamine (n-C18:0) [periplasm] => 2-Acyl-sn-glycero-3-phosphoethanolamine (n-C18:0) [cytosol]. 2-Acyl-sn-glycero-3-phosphoethanolamine (n-C18:0) transporter via facilitated diffusion (periplasm), no gene assigned.
- 2-Acyl-sn-glycero-3-phosphoglycerol (n-C12:0) [periplasm] => 2-Acyl-sn-glycero-3-phosphoglycerol (n-C12:0) [cytosol]. 2-Acyl-sn-glycero-3-phosphoglycerol (n-C12:0) transporter via facilitated diffusion (periplasm), no gene assigned.
- 2-Acyl-sn-glycero-3-phosphoglycerol (n-C18:0) [periplasm] => 2-Acyl-sn-glycero-3-phosphoglycerol (n-C18:0) [cytosol]. 2-Acyl-sn-glycero-3-phosphoglycerol (n-C18:0) transporter via facilitated diffusion (periplasm), no gene assigned.
- 2-Acyl-sn-glycero-3-phosphoglycerol (n-C18:1) [periplasm] => 2-Acyl-sn-glycero-3-phosphoglycerol (n-C18:1) [cytosol]. 2-Acyl-sn-glycero-3-phosphoglycerol (n-C18:1) transporter via facilitated diffusion (periplasm), no gene assigned.
- H+ [periplasm] + 2-Dehydro-D-gluconate [periplasm] => H+ [cytosol] + 2-Dehydro-D-gluconate [cytosol]. 2DHGLCNkt tpp, no gene assigned.
- H+ [periplasm] + 3-Methylbutanoic acid [periplasm] => H+ [cytosol] + 3-Methylbutanoic acid [cytosol]. H+/Isovalerate symport (periplasm), encoded by ACZZZ1_RS23320 [WP_009792663_1].
- Sodium [periplasm] + 3-Methylbutanoic acid [periplasm] => Sodium [cytosol] + 3-Methylbutanoic acid [cytosol]. Na+/Isovalerate symport (periplasm), encoded by ACZZZ1_RS23320 [WP_009792663_1].
- H+ [periplasm] + 4-Hydroxybenzaldehyde [periplasm] => H+ [cytosol] + 4-Hydroxybenzaldehyde [cytosol]. 4-hydroxybenzoaldehyde transport in via proton symport  (periplasm), no gene assigned.
- H+ [periplasm] + 4-Hydroxyphenylacetate [periplasm] => H+ [cytosol] + 4-Hydroxyphenylacetate [cytosol]. 4 hydroxyphenylacetate transport in via proton symport periplasm, encoded by WP_009793044.1.
- 5-Dehydro-D-gluconate [periplasm] + H+ [periplasm] <=> 5-Dehydro-D-gluconate [cytosol] + H+ [cytosol]. 5-Dehydro-D-gluconate transport via proton symport, reversible (periplasm), encoded by ACZZZ1_RS06290 [WP_022543531_1].
- 4-Aminobutanoate [periplasm] + H+ [periplasm] => 4-Aminobutanoate [cytosol] + H+ [cytosol]. 4-aminobutyrate transport in via proton symport (periplasm), encoded by ACZZZ1_RS13140 [WP_009793625_1].
- Acetoacetate [periplasm] + H+ [periplasm] <=> Acetoacetate [cytosol] + H+ [cytosol]. Acetoacetate transport via proton symport  (periplasm), encoded by WP_009794369.1.
- Phosphoenolpyruvate [cytosol] + N-Acetyl-D-glucosamine [periplasm] => N-Acetyl-D-glucosamine 6-phosphate [cytosol] + Pyruvate [cytosol]. N-Acetyl-D-glucosamine transport via PEP:Pyr PTS  (periplasm), encoded by ACZZZ1_RS21560 [WP_009793068_1] and nagE [WP_022543487_1].
- H+ [periplasm] + Pyruvate [periplasm] <=> H+ [cytosol] + Pyruvate [cytosol]. Pyruvate reversible transport via proton symport (periplasm), encoded by ACZZZ1_RS23320 [WP_009792663_1].
- Phosphoenolpyruvate [cytosol] + N-Acetylmuramate [periplasm] => N-acetylmuramate 6-phosphate [cytosol] + Pyruvate [cytosol]. N-acetylmuramate transport via PEP:Pyr PTS (periplasm), no gene assigned.
- Acetate [periplasm] + H+ [periplasm] <=> Acetate [cytosol] + H+ [cytosol]. Acetate reversible transport via proton symport (periplasm), encoded by ACZZZ1_RS23320 [WP_009792663_1].
- Acetate [periplasm] + Sodium [periplasm] <=> Acetate [cytosol] + Sodium [cytosol]. Na+/Acetate symport (periplasm), encoded by ACZZZ1_RS23320 [WP_009792663_1].
- ATP [cytosol] + H2O [cytosol] + L-Arginine [periplasm] => ADP [cytosol] + L-Arginine [cytosol] + H+ [cytosol] + Phosphate [cytosol]. L-arginine transport via ABC system (periplasm) (EC 3.6.3.21), encoded by WP_009791873.1 and ACZZZ1_RS18970 [WP_009796057_1].
- L-Aspartate [periplasm] + 2 H+ [periplasm] => L-Aspartate [cytosol] + 2 H+ [cytosol]. Aspartate transport via proton symport (2 H) (periplasm), encoded by ACZZZ1_RS02080 [WP_009792530_1].
- L-Aspartate [periplasm] + H+ [periplasm] => L-Aspartate [cytosol] + H+ [cytosol]. L-aspartate transport in via proton symport (periplasm), encoded by ACZZZ1_RS01105 [WP_022543234_1].
- ATP [cytosol] + H2O [cytosol] + Butanesulfonate [periplasm] => ADP [cytosol] + Butanesulfonate [cytosol] + H+ [cytosol] + Phosphate [cytosol]. Butanesulfonate transport via ABC system (periplasm), encoded by ACZZZ1_RS15525 [WP_009795581_1] and WP_009795582.1 and ACZZZ1_RS15515 [WP_009795583_1].
- Butyrate (n-C4:0) [periplasm] + H+ [periplasm] <=> Butyrate (n-C4:0) [cytosol] + H+ [cytosol]. Butyrate transport via proton symport, reversible (periplasm), encoded by ACZZZ1_RS23320 [WP_009792663_1] or WP_009794369.1.
- Butyrate (n-C4:0) [periplasm] + Sodium [periplasm] => Butyrate (n-C4:0) [cytosol] + Sodium [cytosol]. Butyrate transport via sodium symport (periplasm), encoded by ACZZZ1_RS23320 [WP_009792663_1].
- H+ [periplasm] + Benzyl alcohol [periplasm] => H+ [cytosol] + Benzyl alcohol [cytosol]. Benzyl alcohol transport in via proton symport (periplasm), no gene assigned.
- Phosphoenolpyruvate [cytosol] + Cellobiose [extracellular space] => Pyruvate [cytosol] + 6pgg c [cytosol]. Cellobiose transport via PEPPyr PTS, encoded by (WP_009790987.1 and WP_009794289.1 and ptsP [WP_009794290_1]) or (WP_009790987.1 and WP_009790990.1 and WP_009794289.1 and ptsP [WP_009794290_1] and ACZZZ1_RS10620 [WP_022543755_1]).
- CO2 [periplasm] <=> CO2 [cytosol]. CO2 transporter via diffusion (periplasm), spontaneous (no gene).
- D-Carnitine [periplasm] + H+ [periplasm] <=> D-Carnitine [cytosol] + H+ [cytosol]. D-carnitine outward transport (H+ antiport), encoded by ACZZZ1_RS24675 [WP_009794555_1].
- L-Carnitine [periplasm] + H+ [periplasm] <=> L-Carnitine [cytosol] + H+ [cytosol]. L-carnitine outward transport (H+ antiport), encoded by ACZZZ1_RS24675 [WP_009794555_1].
- Cytosine [periplasm] + H+ [periplasm] => Cytosine [cytosol] + H+ [cytosol]. Cytosine transport in via proton symport (periplasm), encoded by WP_022544434.1.
- ATP [cytosol] + H2O [cytosol] + Crotonobetaine [periplasm] => ADP [cytosol] + Crotonobetaine [cytosol] + H+ [cytosol] + Phosphate [cytosol]. Crotonobetaine transport via ABC system (periplasm), no gene assigned.
- Crotonobetaine [periplasm] + H+ [periplasm] <=> Crotonobetaine [cytosol] + H+ [cytosol]. Cronobetaine outward transport (H+ antiport), encoded by ACZZZ1_RS24675 [WP_009794555_1].
- L-Cysteine [cytosol] => L-Cysteine [periplasm]. L-cysteine export via facilitated transport, encoded by WP_009793689.1 or WP_022543671.1.
- D-Alanine [periplasm] + H+ [periplasm] => D-Alanine [cytosol] + H+ [cytosol]. D-alanine transport in via proton symport (periplasm), no gene assigned.
- ATP [cytosol] + H2O [cytosol] + Ethanesulfonate [periplasm] => ADP [cytosol] + Ethanesulfonate [cytosol] + H+ [cytosol] + Phosphate [cytosol]. Ethanesulfonate transport via ABC system (periplasm), encoded by ACZZZ1_RS15525 [WP_009795581_1] and WP_009795582.1 and ACZZZ1_RS15515 [WP_009795583_1].
- Ethanol [periplasm] <=> Ethanol [cytosol]. Ethanol reversible transport via diffusion (periplasm), spontaneous (no gene).
- GTP [cytosol] + H2O [cytosol] + Fe2+ [periplasm] => Fe2+ [cytosol] + GDP [cytosol] + H+ [cytosol] + Phosphate [cytosol]. Iron (II) transport via ABC system (GTP) (periplasm), encoded by era [WP_009791401_1].
- GTP [cytosol] + H2O [cytosol] + Fe3+ [periplasm] => Fe3+ [cytosol] + GDP [cytosol] + H+ [cytosol] + Phosphate [cytosol]. Iron (III) transport via ABC system (GTP) (periplasm), encoded by era [WP_009791401_1].
- Enterochelin [cytosol] + H+ [periplasm] => H+ [cytosol] + Enterochelin [periplasm]. Enterochelin transport (secretion), encoded by WP_009793192.1 or WP_009794303.1.
- Fructoselysine [periplasm] + H+ [periplasm] => Fructoselysine [cytosol] + H+ [cytosol]. Fructoselysine transport via proton symport (periplasm), encoded by WP_009792849.1.
- Fumarate [periplasm] + 2 H+ [periplasm] => Fumarate [cytosol] + 2 H+ [cytosol]. Fumarate transport via proton symport (2 H) (periplasm), encoded by ACZZZ1_RS02080 [WP_009792530_1].
- ATP [cytosol] + H2O [cytosol] + D-Galactose [periplasm] => ADP [cytosol] + D-Galactose [cytosol] + H+ [cytosol] + Phosphate [cytosol]. D-galactose transport via ABC system (periplasm) (EC 3.6.3.17), encoded by mglC [WP_009794398_1] and mglB [WP_009794400_1] and WP_022544534.1.
- D-Galacturonate [periplasm] + H+ [periplasm] <=> D-Galacturonate [cytosol] + H+ [cytosol]. D-galacturonate transport via proton symport, reversible (periplasm), no gene assigned.
- ATP [cytosol] + H2O [cytosol] + D-Glucose [periplasm] => ADP [cytosol] + D-Glucose [cytosol] + H+ [cytosol] + Phosphate [cytosol]. D-glucose transport via ABC system (periplasm) (EC 3.6.3.17), encoded by mglC [WP_009794398_1] and mglB [WP_009794400_1] and WP_022544534.1.
- D-Gluconate [periplasm] + H+ [periplasm] <=> D-Gluconate [cytosol] + H+ [cytosol]. D-gluconate transport via proton symport, reversible (periplasm), encoded by ACZZZ1_RS06290 [WP_022543531_1].
- D-Glucuronate [periplasm] + H+ [periplasm] <=> D-Glucuronate [cytosol] + H+ [cytosol]. D-glucuronate transport via proton symport, reversible (periplasm), no gene assigned.
- L-Glutamate [periplasm] + H+ [periplasm] <=> L-Glutamate [cytosol] + H+ [cytosol]. L-glutamate transport via proton symport, reversible (periplasm), encoded by ACZZZ1_RS01105 [WP_022543234_1].
- Glycine betaine [periplasm] + H+ [periplasm] => Glycine betaine [cytosol] + H+ [cytosol]. Glycine betaine transport via proton symport (periplasm), encoded by ACZZZ1_RS24675 [WP_009794555_1].
- Glycerol [cytosol] <=> Glycerol [periplasm]. Glycerol transport via channel (periplasm), spontaneous (no gene).
- Guanine [periplasm] + H+ [periplasm] => Guanine [cytosol] + H+ [cytosol]. Guanine transport in via proton symport (periplasm), encoded by WP_009795517.1.
- H2O [periplasm] <=> H2O [cytosol]. H2O transport via diffusion (periplasm), spontaneous (no gene).
- H2 [periplasm] <=> H2 [cytosol]. Hydrogen transport diffusion (periplasm), spontaneous (no gene).
- H+ [periplasm] + Hexanoate (n-C6:0) [periplasm] <=> H+ [cytosol] + Hexanoate (n-C6:0) [cytosol]. Hexanoate transport via proton symport, reversible (periplasm), encoded by WP_009794369.1.
- ATP [cytosol] + H2O [cytosol] + L-Histidine [periplasm] => ADP [cytosol] + H+ [cytosol] + L-Histidine [cytosol] + Phosphate [cytosol]. L-histidine transport via ABC system (periplasm) (EC 3.6.3.21), encoded by WP_009791873.1 and ACZZZ1_RS18970 [WP_009796057_1].
- H+ [periplasm] + L-Histidine [periplasm] <=> H+ [cytosol] + L-Histidine [cytosol]. L-histidine reversible transport via proton symport (periplasm), encoded by ACZZZ1_RS13140 [WP_009793625_1].
- H+ [periplasm] + Hypoxanthine [periplasm] => H+ [cytosol] + Hypoxanthine [cytosol]. Hypoxanthine transport in via proton symport (periplasm), encoded by WP_009795517.1.
- H+ [periplasm] + L-Idonate [periplasm] <=> H+ [cytosol] + L-Idonate [cytosol]. L-idonate transport via proton symport, reversible (periplasm) (EC 3.6.3), encoded by ACZZZ1_RS06290 [WP_022543531_1].
- Myo-Inositol [periplasm] + Sodium [periplasm] => Myo-Inositol [cytosol] + Sodium [cytosol]. Na+/myo-inositol symporter (periplasm), encoded by WP_009792163.1.
- ATP [cytosol] + H2O [cytosol] + Isethionic acid [periplasm] => ADP [cytosol] + H+ [cytosol] + Isethionic acid [cytosol] + Phosphate [cytosol]. Isethionate transport via ABC system (periplasm), encoded by ACZZZ1_RS15525 [WP_009795581_1] and WP_009795582.1 and ACZZZ1_RS15515 [WP_009795583_1].
- L-alanine-L-glutamate [periplasm] + H+ [periplasm] => L-alanine-L-glutamate [cytosol] + H+ [cytosol]. L-alanyl-L-glutamate transport in via proton symport (periplasm), encoded by ACZZZ1_RS02920 [WP_009792349_1].
- Lactose [cytosol] + H+ [periplasm] => H+ [cytosol] + Lactose [periplasm]. Lactose transport via proton aniport (periplasm), encoded by ACZZZ1_RS02890 [WP_009792355_1].
- 2 H+ [periplasm] + L-Malate [periplasm] => 2 H+ [cytosol] + L-Malate [cytosol]. Malate transport via proton symport (2 H) (periplasm), encoded by ACZZZ1_RS02080 [WP_009792530_1].
- Methanol [periplasm] <=> Methanol [cytosol]. Methanol reversible transport via diffusion (periplasm), spontaneous (no gene).
- Phosphoenolpyruvate [cytosol] + D-Mannitol [periplasm] => D-Mannitol 1-phosphate [cytosol] + Pyruvate [cytosol]. Mannitol transport via PEP:Pyr PTS (periplasm), encoded by ACZZZ1_RS21560 [WP_009793068_1] and WP_009795128.1.
- ATP [cytosol] + H2O [cytosol] + Methanesulfonate [periplasm] => ADP [cytosol] + H+ [cytosol] + Methanesulfonate [cytosol] + Phosphate [cytosol]. Methanesulfonate transport via ABC system (periplasm), encoded by ACZZZ1_RS15525 [WP_009795581_1] and WP_009795582.1 and ACZZZ1_RS15515 [WP_009795583_1].
- H+ [periplasm] + Nitrate [periplasm] => H+ [cytosol] + Nitrate [cytosol]. Nitrate transport in via proton symport (periplasm), no gene assigned.
- Formate [cytosol] + Oxalate [periplasm] <=> Oxalate [cytosol] + Formate [periplasm]. Oxalate:Formate antiporter (periplasm), encoded by WP_009795612.1.
- ATP [cytosol] + H2O [cytosol] + 1,2-didodecanoyl-sn-glycerol 3-phosphate [cytosol] => ADP [cytosol] + H+ [cytosol] + Phosphate [cytosol] + 1,2-didodecanoyl-sn-glycerol 3-phosphate [periplasm]. Phosphatidate transport via ABC system (n-C12:0, periplasm), encoded by WP_009794371.1 or ACZZZ1_RS05840 [WP_009795205_1].
- ATP [cytosol] + H2O [cytosol] + 1,2-ditetradecanoyl-sn-glycerol 3-phosphate [cytosol] => ADP [cytosol] + H+ [cytosol] + Phosphate [cytosol] + 1,2-ditetradecanoyl-sn-glycerol 3-phosphate [periplasm]. Phosphatidate transport via ABC system (n-C14:0, periplasm), encoded by WP_009794371.1 or ACZZZ1_RS05840 [WP_009795205_1].
- ATP [cytosol] + H2O [cytosol] + 1,2-ditetradec-7-enoyl-sn-glycerol 3-phosphate [cytosol] => ADP [cytosol] + H+ [cytosol] + Phosphate [cytosol] + 1,2-ditetradec-7-enoyl-sn-glycerol 3-phosphate [periplasm]. Phosphatidate transport via ABC system (n-C14:1, periplasm), encoded by WP_009794371.1 or ACZZZ1_RS05840 [WP_009795205_1].
- ATP [cytosol] + H2O [cytosol] + 1,2-dihexadecanoyl-sn-glycerol 3-phosphate [cytosol] => ADP [cytosol] + H+ [cytosol] + Phosphate [cytosol] + 1,2-dihexadecanoyl-sn-glycerol 3-phosphate [periplasm]. Phosphatidate transport via ABC system (n-C16:0, periplasm), encoded by WP_009794371.1 or ACZZZ1_RS05840 [WP_009795205_1].
- ATP [cytosol] + H2O [cytosol] + 1,2-dihexadec-9-enoyl-sn-glycerol 3-phosphate [cytosol] => ADP [cytosol] + H+ [cytosol] + Phosphate [cytosol] + 1,2-dihexadec-9-enoyl-sn-glycerol 3-phosphate [periplasm]. Phosphatidate transport via ABC system (n-C16:1, periplasm), encoded by WP_009794371.1 or ACZZZ1_RS05840 [WP_009795205_1].
- ATP [cytosol] + H2O [cytosol] + 1,2-dioctadecanoyl-sn-glycerol 3-phosphate [cytosol] => ADP [cytosol] + H+ [cytosol] + Phosphate [cytosol] + 1,2-dioctadecanoyl-sn-glycerol 3-phosphate [periplasm]. Phosphatidate transport via ABC system (n-C18:0, periplasm), encoded by WP_009794371.1 or ACZZZ1_RS05840 [WP_009795205_1].
- ATP [cytosol] + H2O [cytosol] + 1,2-dioctadec-11-enoyl-sn-glycerol 3-phosphate [cytosol] => ADP [cytosol] + H+ [cytosol] + Phosphate [cytosol] + 1,2-dioctadec-11-enoyl-sn-glycerol 3-phosphate [periplasm]. Phosphatidate transport via ABC system (n-C18:1, periplasm), encoded by WP_009794371.1 or ACZZZ1_RS05840 [WP_009795205_1].
- ATP [cytosol] + H2O [cytosol] + Phosphatidylethanolamine (didodecanoyl, n-C12:0) [cytosol] => ADP [cytosol] + H+ [cytosol] + Phosphate [cytosol] + Phosphatidylethanolamine (didodecanoyl, n-C12:0) [periplasm]. Phosphatidylethanolamine transport via ABC system (n-C12:0, periplasm), encoded by WP_009794371.1 or ACZZZ1_RS05840 [WP_009795205_1] or ACZZZ1_RS15465 [WP_009795596_1].
- ATP [cytosol] + H2O [cytosol] + Phosphatidylethanolamine (ditetradecanoyl, n-C14:0) [cytosol] => ADP [cytosol] + H+ [cytosol] + Phosphate [cytosol] + Phosphatidylethanolamine (ditetradecanoyl, n-C14:0) [periplasm]. Phosphatidylethanolamine transport via ABC system (n-C14:0, periplasm), encoded by WP_009794371.1 or ACZZZ1_RS05840 [WP_009795205_1].
- ATP [cytosol] + H2O [cytosol] + Phosphatidylethanolamine (ditetradec-7-enoyl, n-C14:1) [cytosol] => ADP [cytosol] + H+ [cytosol] + Phosphate [cytosol] + Phosphatidylethanolamine (ditetradec-7-enoyl, n-C14:1) [periplasm]. Phosphatidylethanolamine transport via ABC system (n-C14:1, periplasm), encoded by WP_009794371.1 or ACZZZ1_RS05840 [WP_009795205_1].
- ATP [cytosol] + H2O [cytosol] + Phosphatidylethanolamine (dihexadecanoyl, n-C16:0) [cytosol] => ADP [cytosol] + H+ [cytosol] + Phosphate [cytosol] + Phosphatidylethanolamine (dihexadecanoyl, n-C16:0) [periplasm]. Phosphatidylethanolamine transport via ABC system (n-C16:0, periplasm), encoded by WP_009794371.1 or ACZZZ1_RS05840 [WP_009795205_1] or ACZZZ1_RS15465 [WP_009795596_1].
- ATP [cytosol] + H2O [cytosol] + Phosphatidylethanolamine (dihexadec-9enoyl, n-C16:1) [cytosol] => ADP [cytosol] + H+ [cytosol] + Phosphate [cytosol] + Phosphatidylethanolamine (dihexadec-9enoyl, n-C16:1) [periplasm]. Phosphatidylethanolamine transport via ABC system (n-C16:1, periplasm), encoded by WP_009794371.1 or ACZZZ1_RS05840 [WP_009795205_1] or ACZZZ1_RS15465 [WP_009795596_1].
- ATP [cytosol] + H2O [cytosol] + Phosphatidylethanolamine (dioctadecanoyl, n-C18:0) [cytosol] => ADP [cytosol] + H+ [cytosol] + Phosphate [cytosol] + Phosphatidylethanolamine (dioctadecanoyl, n-C18:0) [periplasm]. Phosphatidylethanolamine transport via ABC system (n-C18:0, periplasm), encoded by WP_009794371.1 or ACZZZ1_RS05840 [WP_009795205_1] or ACZZZ1_RS15465 [WP_009795596_1].
- ATP [cytosol] + H2O [cytosol] + Phosphatidylglycerol (didodecanoyl, n-C12:0) [cytosol] => ADP [cytosol] + H+ [cytosol] + Phosphate [cytosol] + Phosphatidylglycerol (didodecanoyl, n-C12:0) [periplasm]. Phosphatidylglycerol transport via ABC system (n-C12:0, periplasm), encoded by WP_009794371.1 or ACZZZ1_RS05840 [WP_009795205_1].
- ATP [cytosol] + H2O [cytosol] + Phosphatidylglycerol (dioctadecanoyl, n-C18:0) [cytosol] => ADP [cytosol] + H+ [cytosol] + Phosphate [cytosol] + Phosphatidylglycerol (dioctadecanoyl, n-C18:0) [periplasm]. Phosphatidylglycerol transport via ABC system (n-C18:0, periplasm), encoded by WP_009794371.1 or ACZZZ1_RS05840 [WP_009795205_1].
- ATP [cytosol] + H2O [cytosol] + Phosphatidylglycerophosphate (dioctadec-11-enoyl, n-C18:1) [cytosol] => ADP [cytosol] + H+ [cytosol] + Phosphate [cytosol] + Phosphatidylglycerophosphate (dioctadec-11-enoyl, n-C18:1) [periplasm]. Phosphatidylglycerophosphate transport via ABC system (n-C18:1, periplasm), encoded by WP_009794371.1 or ACZZZ1_RS05840 [WP_009795205_1] or ACZZZ1_RS15465 [WP_009795596_1].
- ATP [cytosol] + H2O [cytosol] + Protoheme [cytosol] => ADP [cytosol] + H+ [cytosol] + Phosphate [cytosol] + Protoheme [periplasm]. Protoheme transport via ABC system (periplasm) (EC 3.6.3.41), encoded by tgt [WP_009796190_1] and secDF [WP_009796196_1] and yajC [WP_022544225_1].
- Sodium [periplasm] + (R)-Pantothenate [periplasm] => Sodium [cytosol] + (R)-Pantothenate [cytosol]. Pantothenate sodium symporter (periplasm), encoded by panF [WP_009792182_1].
- Propanal [cytosol] <=> Propanal [periplasm]. Propanal transport via channel (periplasm), no gene assigned.
- H+ [periplasm] + Propionate (n-C3:0) [periplasm] => H+ [cytosol] + Propionate (n-C3:0) [cytosol]. H+/Propionate symporter (periplasm), encoded by ACZZZ1_RS23320 [WP_009792663_1].
- Sodium [periplasm] + Propionate (n-C3:0) [periplasm] => Sodium [cytosol] + Propionate (n-C3:0) [cytosol]. Na+/Propionate symporter (periplasm), encoded by putP [WP_009792544_1] or WP_009792545.1 or ACZZZ1_RS23320 [WP_009792663_1].
- H+ [periplasm] + Phenylpropanoate [periplasm] <=> H+ [cytosol] + Phenylpropanoate [cytosol]. 3-phenylpropionate transport via proton symport, reversible (periplasm), encoded by ACZZZ1_RS25030 [WP_035402865_1].
- H+ [periplasm] + L-Proline [periplasm] <=> H+ [cytosol] + L-Proline [cytosol]. L-proline reversible transport via proton symport (periplasm), encoded by ACZZZ1_RS24675 [WP_009794555_1].
- Sodium [periplasm] + L-Proline [periplasm] => Sodium [cytosol] + L-Proline [cytosol]. Na+/Proline-L symporter (periplasm), encoded by putP [WP_009792544_1] or WP_009792545.1.
- H+ [periplasm] + Psicoselysine [periplasm] => H+ [cytosol] + Psicoselysine [cytosol]. Psicoselysine transport via proton symport (periplasm), encoded by WP_009792849.1.
- ATP [cytosol] + H2O [cytosol] + Putrescine [periplasm] => ADP [cytosol] + H+ [cytosol] + Phosphate [cytosol] + Putrescine [cytosol]. Putrescine transport via ABC system (periplasm) (EC 3.6.3.31), encoded by abc-f [WP_009792221_1].
- Sodium [periplasm] + Pyruvate [periplasm] => Sodium [cytosol] + Pyruvate [cytosol]. Pyruvate transport via sodium symport, encoded by ACZZZ1_RS23320 [WP_009792663_1].
- ATP [cytosol] + H2O [cytosol] + D-Ribose [periplasm] => ADP [cytosol] + H+ [cytosol] + Phosphate [cytosol] + D-Ribose [cytosol]. D-ribose transport via ABC system (periplasm) (EC 3.6.3.17), encoded by WP_022543393.1.
- Sodium [periplasm] + L-Serine [periplasm] => Sodium [cytosol] + L-Serine [cytosol]. L-serine via sodium symport (periplasm), encoded by WP_009795763.1.
- H+ [periplasm] + Shikimate [periplasm] => H+ [cytosol] + Shikimate [cytosol]. Shikimate transport in via proton symport (periplasm), encoded by WP_009793003.1 or WP_035402921.1.
- 2 H+ [periplasm] + Succinate [periplasm] => 2 H+ [cytosol] + Succinate [cytosol]. Succinate transport via proton symport (2 H) (periplasm), encoded by ACZZZ1_RS02080 [WP_009792530_1].
- ATP [cytosol] + H2O [cytosol] + Sulfoacetate [periplasm] => ADP [cytosol] + H+ [cytosol] + Phosphate [cytosol] + Sulfoacetate [cytosol]. Sulfoacetate transport via ABC system (periplasm), encoded by ACZZZ1_RS15525 [WP_009795581_1] and WP_009795582.1 and ACZZZ1_RS15515 [WP_009795583_1].
- ATP [cytosol] + H2O [cytosol] + Taurine [periplasm] => ADP [cytosol] + H+ [cytosol] + Phosphate [cytosol] + Taurine [cytosol]. Taurine transport via ABC system (periplasm) (EC 3.6.3.36), encoded by ACZZZ1_RS15525 [WP_009795581_1] and WP_009795582.1 and ACZZZ1_RS15515 [WP_009795583_1].
- H+ [periplasm] + L-Tyrosine [periplasm] <=> H+ [cytosol] + L-Tyrosine [cytosol]. L-tyrosine reversible transport via proton symport (periplasm), encoded by ACZZZ1_RS03770 [WP_009792154_1] or ACZZZ1_RS13140 [WP_009793625_1].
- H+ [periplasm] + 4-Hydroxybenzoate [periplasm] <=> 4-Hydroxybenzoate [cytosol] + H+ [cytosol]. UHBZ1t LPAREN pp RPAREN, no gene assigned.
- H+ [periplasm] + Uridine [periplasm] <=> H+ [cytosol] + Uridine [cytosol]. Uridine transport in via proton symport (periplasm), no gene assigned.
- H+ [periplasm] + L-Valine [periplasm] <=> H+ [cytosol] + L-Valine [cytosol]. L-valine reversible transport via proton symport (periplasm), no gene assigned.
- H+ [periplasm] + D-Xylose [periplasm] => H+ [cytosol] + D-Xylose [cytosol]. D-xylose transport in via proton symport (periplasm), encoded by WP_022543455.1.
- L-Arabinose [periplasm] + H+ [periplasm] <=> L-Arabinose [cytosol] + H+ [cytosol]. L-arabinose transport via proton symport (periplasm), no gene assigned.
- L-Arabinose [cytosol] + H+ [periplasm] => H+ [cytosol] + L-Arabinose [periplasm]. L-arabinose transport via proton antiport (periplasm), encoded by ACZZZ1_RS02890 [WP_009792355_1].
- H+ [periplasm] + D Arabinose [periplasm] => H+ [cytosol] + D Arabinose [cytosol]. D-arabinose transport via proton symport (periplasm), no gene assigned.
- H+ [periplasm] + D Arabinose [cytosol] => H+ [cytosol] + D Arabinose [periplasm]. D-arabinose transport via proton antiport (periplasm), encoded by ACZZZ1_RS02890 [WP_009792355_1] or ACZZZ1_RS22325 [WP_009792910_1].
- ATP [cytosol] + Reduced glutathione [cytosol] + H2O [cytosol] => ADP [cytosol] + H+ [cytosol] + Phosphate [cytosol] + Reduced glutathione [periplasm]. Glutathione export via ABC system (cytoplasm to periplasm), encoded by ACZZZ1_RS10280 [WP_009790948_1].
- ATP [cytosol] + H2O [cytosol] + Reduced glutathione [periplasm] => ADP [cytosol] + Reduced glutathione [cytosol] + H+ [cytosol] + Phosphate [cytosol]. Reduced glutathione via ABC system (periplasm), encoded by WP_009793324.1 and ACZZZ1_RS07685 [WP_009794101_1] and ACZZZ1_RS05865 [WP_022543512_1] and opp4B [WP_022543607_1].
- ATP [cytosol] + H2O [cytosol] + L-Lysine [periplasm] => ADP [cytosol] + H+ [cytosol] + L-Lysine [cytosol] + Phosphate [cytosol]. L-lysine transport via ABC system (periplasm) (EC 3.6.3.21), encoded by WP_009791873.1 and ACZZZ1_RS18970 [WP_009796057_1].
- L-Lysine [cytosol] + H+ [periplasm] => H+ [cytosol] + L-Lysine [periplasm]. L-lysine transport out via proton antiport (cytoplasm to periplasm), encoded by WP_009792499.1.
- H+ [periplasm] + Melibiose [periplasm] => H+ [cytosol] + Melibiose [cytosol]. Melibiose transport in via symport (periplasm), no gene assigned.
- Melibiose [cytosol] + H+ [periplasm] => H+ [cytosol] + Melibiose [periplasm]. Melibiose transport in via antiport (periplasm), encoded by ACZZZ1_RS02890 [WP_009792355_1].
- L-Threonine [cytosol] + H+ [periplasm] => H+ [cytosol] + L-Threonine [periplasm]. L-threonine efflux transport via proton antiport (periplasm), encoded by WP_009791223.1.
- Sodium [periplasm] + L-Threonine [periplasm] => Sodium [cytosol] + L-Threonine [cytosol]. L-threonine  via sodium symport (periplasm), encoded by WP_009795763.1.

Genes: ACZZZ1_RS23320, WP_009793044.1, ACZZZ1_RS06290, ACZZZ1_RS13140, WP_009794369.1, ACZZZ1_RS21560, nagE, ACZZZ1_RS02890, WP_009791873.1, ACZZZ1_RS18970, ACZZZ1_RS02080, ACZZZ1_RS01105, ACZZZ1_RS15525, WP_009795582.1, ACZZZ1_RS15515, WP_009790987.1, WP_009794289.1, ptsP, WP_009790990.1, ACZZZ1_RS10620, ACZZZ1_RS24675, WP_022544434.1, WP_009793689.1, WP_022543671.1, ACZZZ1_RS22325, era, WP_009793192.1, WP_009794303.1, WP_009792849.1, mglC, mglB, WP_022544534.1, ACZZZ1_RS10280, WP_009793324.1, ACZZZ1_RS07685, ACZZZ1_RS05865, opp4B, WP_009795517.1, WP_009792163.1, ACZZZ1_RS02920, WP_009792499.1, WP_009795128.1, WP_009795612.1, WP_009794371.1, ACZZZ1_RS05840, ACZZZ1_RS15465, tgt, secDF, yajC, panF, putP, WP_009792545.1, ACZZZ1_RS25030, abc-f, WP_022543393.1, WP_009795763.1, WP_009793003.1, WP_035402921.1, WP_009791223.1, ACZZZ1_RS03770, WP_022543455.1

Subsystem: Transport, Inner Membrane